Organism: Bos taurus
Category: Metabolic

## Description
A triglyceride (TG, triacylglycerol, TAG, or triacylglyceride) is an ester derived from glycerol and three fatty acids. Triglycerides are the main constituents of body fat in humans and other animals, as well as vegetable fat. They are also present in the blood to enable the bidirectional transference of adipose fat and blood glucose from the liver, and are a major component of human skin oils (Wikipedia). De novo biosynthesis of triglycerides is also known as the phosphatidic acid pathway, and it is mainly associated with the liver and adipose tissue. All membrane-localized enzymes are coloured dark green in the image. First, dihydroxyacetone phosphate (or glycerone phosphate) from glycolysis is used by the cytosolic enzyme glycerol-3-phosphate dehydrogenase [NAD(+)] to synthesize sn-glycerol 3-phosphate. Second, the mitochondrial outer membrane enzyme glycerol-3-phosphate acyltransferase esterifies an acyl-group to the sn-1 position of sn-glycerol 3-phosphate to form 1-acyl-sn-glycerol 3-phosphate (lysophosphatidic acid or LPA). The next three steps are localized to the endoplasmic reticulum membrane. The enzyme 1-acyl-sn-glycerol-3-phosphate acyltransferase converts LPA into phosphatidic acid (1,2-diacyl-sn-glycerol 3-phosphate) by esterifying an acyl-group to the sn-2 position of the glycerol backbone. Next, magnesium-dependent phosphatidate phosphatase catalyzes the conversion of phosphatidic acid into diacylglycerol. Last, the enzyme diacylglycerol O-acyltransferase synthesizes triacylglycerol from diacylglycerol and a fatty acyl-CoA.

## Steps
1. NADH + Dihydroxyacetone phosphate + Hydrogen Ion => NAD + Glycerol 3-phosphate; enzyme: Glycerol-3-phosphate dehydrogenase [NAD(+)], cytoplasmic (GPD1)
2. Linoleoyl-CoA + Glycerol 3-phosphate => Coenzyme A + LPA(18:2(9Z,12Z)/0:0); enzyme: Dihydroxyacetone phosphate acyltransferase (GNPAT)
3. Transport: LPA(18:2(9Z,12Z)/0:0) [Mitochondrial Outer Membrane] => LPA(18:2(9Z,12Z)/0:0) [Endoplasmic Reticulum Membrane]
4. Linoleoyl-CoA + LPA(18:2(9Z,12Z)/0:0) => Coenzyme A + PA(18:2(9Z,12Z)/18:2(9Z,12Z)); enzyme: 1-acyl-sn-glycerol-3-phosphate acyltransferase alpha (AGPAT1)
5. Water + PA(18:2(9Z,12Z)/18:2(9Z,12Z)) => DG(18:2(9Z,12Z)/18:2(9Z,12Z)/0:0) + Phosphate; enzyme: Lipin 1 (LPIN1)
6. DG(18:2(9Z,12Z)/18:2(9Z,12Z)/0:0) + Docosanoyl-CoA => Coenzyme A + TG(18:2(9Z,12Z)/18:2(9Z,12Z)/22:0); enzyme: Diacylglycerol O-acyltransferase 1 (DGAT1)

## Linked pathways
Glycolysis via Dihydroxyacetone phosphate

## Proteins
Glycerol-3-phosphate dehydrogenase [NAD(+)], cytoplasmic (GPD1, Q5EA88); Dihydroxyacetone phosphate acyltransferase (GNPAT, A4IF87); Lipin 1 (LPIN1, E1BPE8); Diacylglycerol O-acyltransferase 1 (DGAT1, Q8MK44); 1-acyl-sn-glycerol-3-phosphate acyltransferase alpha (AGPAT1, Q95JH2)

## Metabolites
Coenzyme A; DG(18:2(9Z,12Z)/18:2(9Z,12Z)/0:0); Dihydroxyacetone phosphate; Docosanoyl-CoA; Glycerol 3-phosphate; Hydrogen Ion; LPA(18:2(9Z,12Z)/0:0); Linoleoyl-CoA; NAD; NADH; PA(18:2(9Z,12Z)/18:2(9Z,12Z)); Phosphate; TG(18:2(9Z,12Z)/18:2(9Z,12Z)/22:0); Water

Pathway: De Novo Triacylglycerol Biosynthesis TG(18:2(9Z,12Z)/18:2(9Z,12Z)/22:0) (SMP0075392, PW076408)